Pathway: Pyruvate metabolism - Streptomyces sp. BRB040
KEGG pathway stbr00620
Organism: Streptomyces sp. BRB040 (Prokaryotes > Bacteria > Actinomycetota > Streptomyces)
Derived from the reference map by orthology, which does not show that the pathway is active here.
Only part of this genome's gene assignments is listed here.
Class: Metabolism > Carbohydrate metabolism

Pyruvate oxidation, pyruvate => acetyl-CoA (module M00307, complete in this genome):
1) Pyruvate + Thiamin diphosphate => 2-(alpha-Hydroxyethyl)thiamine diphosphate. Pyruvate + Thiamin diphosphate <=> 2-(alpha-Hydroxyethyl)thiamine diphosphate + CO2 (R00014, EC 1.2.4.1). Catalysed by pyruvate dehydrogenase E1 component: aceE (ABDE16_25250), aceE (ABDE16_26215).
2) 2-(alpha-Hydroxyethyl)thiamine diphosphate + Enzyme N6-(lipoyl)lysine <=> [Dihydrolipoyllysine-residue acetyltransferase] S-acetyldihydrolipoyllysine + Thiamin diphosphate (R03270, EC 1.2.4.1). Catalysed by pyruvate dehydrogenase E1 component: aceE.
3) [Dihydrolipoyllysine-residue acetyltransferase] S-acetyldihydrolipoyllysine <=> Acetyl-CoA + Enzyme N6-(dihydrolipoyl)lysine. Acetyl-CoA + Enzyme N6-(dihydrolipoyl)lysine <=> CoA + [Dihydrolipoyllysine-residue acetyltransferase] S-acetyldihydrolipoyllysine (R02569, EC 2.3.1.12). Catalysed by pyruvate dehydrogenase E2 component (dihydrolipoyllysine-residue acetyltransferase): sucB (ABDE16_26225).
- Alternative to steps 1-3: Pyruvate => Acetyl-CoA. Pyruvate + CoA + NAD+ <=> Acetyl-CoA + CO2 + NADH + H+ (R00209, EC 1.2.1.104). Catalysed by pyruvate dehydrogenase E1 component: aceE; dihydrolipoyl dehydrogenase: lpdA (ABDE16_08485), lpdA (ABDE16_26230); pyruvate dehydrogenase E2 component (dihydrolipoyllysine-residue acetyltransferase): sucB.
4) Enzyme N6-(dihydrolipoyl)lysine <=> Enzyme N6-(lipoyl)lysine. Enzyme N6-(dihydrolipoyl)lysine + NAD+ <=> Enzyme N6-(lipoyl)lysine + NADH + H+ (R07618, EC 1.8.1.4). Catalysed by dihydrolipoyl dehydrogenase: lpdA.

C4-dicarboxylic acid cycle, NADP - malic enzyme type (module M00172, partly present):
1) Phosphoenolpyruvate => Oxaloacetate. Orthophosphate + Oxaloacetate <=> H2O + Phosphoenolpyruvate + CO2 (R00345, EC 4.1.1.31). Catalysed by phosphoenolpyruvate carboxylase: ppc (ABDE16_21370).
2) Oxaloacetate <=> (S)-Malate. Reaction R00343.
3) (S)-Malate <=> Pyruvate + CO2. Reaction R00216.
4) Pyruvate <=> Phosphoenolpyruvate. ATP + Pyruvate + Orthophosphate <=> AMP + Phosphoenolpyruvate + Diphosphate (R00206, EC 2.7.9.1). Catalysed by pyruvate, orthophosphate dikinase: ppdK (ABDE16_24685).

Further reactions:
- Acetyl-CoA <=> Acetyl phosphate. Acetyl-CoA + Orthophosphate <=> CoA + Acetyl phosphate (R00230, EC 2.3.1.8). Catalysed by phosphate acetyltransferase: pta (ABDE16_11255).
- Phosphoenolpyruvate => Pyruvate. ATP + Pyruvate <=> ADP + Phosphoenolpyruvate (R00200, EC 2.7.1.40). Catalysed by pyruvate kinase: pyk (ABDE16_11265), pyk (ABDE16_27080).
- Acetate <=> Acetyl adenylate. ATP + Acetate <=> Diphosphate + Acetyl adenylate (R00316, EC 6.2.1.1). Catalysed by acetyl-CoA synthetase: ibuL (ABDE16_07200), acs (ABDE16_31900).
- Acetyl adenylate <=> Acetyl-CoA. Acetyl adenylate + CoA <=> AMP + Acetyl-CoA (R00236, EC 6.2.1.1). Catalysed by acetyl-CoA synthetase: ibuL, acs.
- Acetyl-CoA => Acetoacetyl-CoA. 2 Acetyl-CoA <=> CoA + Acetoacetyl-CoA (R00238, EC 2.3.1.9). Catalysed by acetyl-CoA C-acetyltransferase: ABDE16_05340.
- Acetyl-CoA => (S)-Malate. (S)-Malate + CoA <=> Acetyl-CoA + H2O + Glyoxylate (R00472, EC 2.3.3.9). Catalysed by malate synthase: aceB (ABDE16_07050).
- Acetyl-CoA => alpha-Isopropylmalate. alpha-Isopropylmalate + CoA <=> Acetyl-CoA + 3-Methyl-2-oxobutanoic acid + H2O (R01213, EC 2.3.3.13). Catalysed by 2-isopropylmalate synthase: cimA (ABDE16_10290), leuA (ABDE16_24505).
- Phosphoenolpyruvate => Pyruvate. Nucleoside triphosphate + Pyruvate <=> NDP + Phosphoenolpyruvate (R02320, EC 2.7.1.40). Catalysed by pyruvate kinase: pyk.
- Acetaldehyde <=> Acetate. Acetaldehyde + NAD+ + H2O <=> Acetate + NADH + H+ (R00710, EC 1.2.1.3). Catalysed by aldehyde dehydrogenase (NAD+): ABDE16_14395.

Modules complete in this genome:
- Phosphate acetyltransferase-acetate kinase pathway, acetyl-CoA => acetate (M00579)
- Pyruvate oxidation, pyruvate => acetyl-CoA (M00307)
